L-lysine biosynthesis VI in an organism or community that the file does not name
Subsystem of output_pathwaytools_IAI1 (PaulineGHG/aucomana), a genome-scale metabolic model of an organism or community that the file does not name. It holds 6 reactions and 8 genes.

1. aspartate-semialdehyde dehydrogenase, NAD(P)-binding
   NADP+ + L-aspartate 4-semialdehyde + phosphate <=> L-aspartyl-4-phosphate + NADPH + H+  (cytosol)
   Genes: ECIAI1_3579

2. fused aspartokinase I; homoserine dehydrogenase I
   L-aspartate + ATP => L-aspartyl-4-phosphate + ADP  (cytosol)
   Genes: (ECIAI1_4149) or (ECIAI1_0002) or (ECIAI1_4249)

3. diaminopimelate epimerase
   L,L-diaminopimelate <=> meso-diaminopimelate  (cytosol)
   Genes: ECIAI1_4000

4. diaminopimelate decarboxylase, PLP-binding
   meso-diaminopimelate + H+ => L-lysine + CO2  (cytosol)
   Genes: ECIAI1_2948

5. dihydrodipicolinate synthase
   pyruvate + L-aspartate 4-semialdehyde => (2S,4S)-4-hydroxy-2,3,4,5-tetrahydrodipicolinate + H2O + H+  (cytosol)
   Genes: ECIAI1_2529

6. dihydrodipicolinate reductase
   (2S,4S)-4-hydroxy-2,3,4,5-tetrahydrodipicolinate + NAD(P)H + H+ => (S)-2,3,4,5-tetrahydrodipicolinate + NAD(P)+ + H2O  (cytosol)
   Genes: ECIAI1_0032

Genes: ECIAI1_3579, ECIAI1_4149, ECIAI1_0002, ECIAI1_4249, ECIAI1_2948, ECIAI1_4000, ECIAI1_2529, ECIAI1_0032